Pathway: Mycolic acid biosynthesis - Rhodococcus sp. PAMC28705
KEGG pathway rhpm00074
Organism: Rhodococcus sp. PAMC28705 (Prokaryotes > Bacteria > Actinomycetota > Rhodococcus)
Derived from the reference map by orthology, which does not show that the pathway is active here.
Only part of this genome's gene assignments is listed here.
Class: Metabolism > Lipid metabolism

## Reactions
  Long-chain (3R)-3-hydroxyacyl-[acyl-carrier protein] => Long-chain trans-2-enoyl-[acyl-carrier protein]. Long-chain (3R)-3-hydroxyacyl-[acyl-carrier protein] <=> Long-chain trans-2-enoyl-[acyl-carrier protein] + H2O (R13260, EC 4.2.1.-). Catalysed by meromycolic acid (3R)-3-hydroxyacyl-[acyl-carrier protein] dehydratase HadB: hadB (E5769_21295).
  Long-chain trans-2-enoyl-[acyl-carrier protein] => Long-chain acyl-[acyl-carrier protein]. Long-chain acyl-[acyl-carrier protein] + NAD+ <=> Long-chain trans-2-enoyl-[acyl-carrier protein] + NADH + H+ (R13261, EC 1.3.1.118). Catalysed by meromycolic acid enoyl-[acyl-carrier protein] reductase: fabI (E5769_13585).
  Very-long-chain (3R)-3-hydroxyacyl-[acyl-carrier protein] => Very-long-chain trans-2-enoyl-[acyl-carrier protein]. Very-long-chain (3R)-3-hydroxyacyl-[acyl-carrier protein] <=> Very-long-chain trans-2-enoyl-[acyl-carrier protein] + H2O (R13264, EC 4.2.1.-). Catalysed by meromycolic acid (3R)-3-hydroxyacyl-[acyl-carrier protein] dehydratase HadB: hadB.
  Very-long-chain trans-2-enoyl-[acyl-carrier protein] => Very-long-chain acyl-[acyl-carrier protein]. Very-long-chain acyl-[acyl-carrier protein] + NAD+ <=> Very-long-chain trans-2-enoyl-[acyl-carrier protein] + NADH + H+ (R13265, EC 1.3.1.118). Catalysed by meromycolic acid enoyl-[acyl-carrier protein] reductase: fabI.
  Ultra-long-chain mono-unsaturated (3R)-3-hydroxyacyl-[acyl-carrier protein] => Ultra-long-chain mono-unsaturated trans-2-enoyl-[acyl-carrier protein]. Ultra-long-chain mono-unsaturated (3R)-3-hydroxyacyl-[acyl-carrier protein] <=> Ultra-long-chain mono-unsaturated trans-2-enoyl-[acyl-carrier protein] + H2O (R13268, EC 4.2.1.-). Catalysed by meromycolic acid (3R)-3-hydroxyacyl-[acyl-carrier protein] dehydratase HadB: hadB.
  Ultra-long-chain mono-unsaturated trans-2-enoyl-[acyl-carrier protein] => Ultra-long-chain mono-unsaturated acyl-[acyl-carrier protein]. Ultra-long-chain mono-unsaturated acyl-[acyl-carrier protein] + NAD+ <=> Ultra-long-chain mono-unsaturated trans-2-enoyl-[acyl-carrier protein] + NADH + H+ (R13269, EC 1.3.1.118). Catalysed by meromycolic acid enoyl-[acyl-carrier protein] reductase: fabI.
  Ultra-long-chain di-unsaturated (3R)-3-hydroxyacyl-[acyl-carrier protein] => Ultra-long-chain di-unsaturated trans-2-enoyl-[acyl-carrier protein]. Ultra-long-chain di-unsaturated (3R)-3-hydroxyacyl-[acyl-carrier protein] <=> Ultra-long-chain di-unsaturated trans-2-enoyl-[acyl-carrier protein] + H2O (R13272, EC 4.2.1.-). Catalysed by meromycolic acid (3R)-3-hydroxyacyl-[acyl-carrier protein] dehydratase HadB: hadB.
  Ultra-long-chain di-unsaturated trans-2-enoyl-[acyl-carrier protein] => Ultra-long-chain di-unsaturated acyl-[acyl-carrier protein]. Ultra-long-chain di-unsaturated acyl-[acyl-carrier protein] + NAD+ <=> Ultra-long-chain di-unsaturated trans-2-enoyl-[acyl-carrier protein] + NADH + H+ (R13273, EC 1.3.1.118). Catalysed by meromycolic acid enoyl-[acyl-carrier protein] reductase: fabI.

## Other genes on the map
  E5769_05540: acyl-ACP desaturase [K03921; EC 1.14.19.2, 1.14.19.11, 1.14.19.26]
